allOutput (diCenzo-GC/S_meliloti_pSymA_swapping), a genome-scale metabolic model of an organism or community that the file does not name: subsystems with one or two reactions
The model file names no subsystems; reactions are grouped by the subsystem or pathway that their identifiers have in BiGG, VMH, KEGG or MetaCyc, so a group may be only a fragment of its pathway.

(aminomethyl)phosphonate degradation
- H2O + PPi => 2 H+ + 2 Phosphate in the cytosol. Pyrophosphate phosphohydrolase (EC 3.6.1.1), encoded by smc03239 or (smc03239).
- H2O [cytosol] + PPi [cytosol] => H+ [extracellular space] + H+ [cytosol] + 2 Phosphate [cytosol]. pyrophosphate-energized proton pump (EC 3.6.1.1), encoded by smc01780 or smc01780.

Butanoate metabolism
- NAD + D-Malate => NADH + CO2 + Pyruvate in the cytosol. Malate NAD oxidoreductase decarboxylating (EC 1.1.1.83), encoded by Annotation_Ak83.CDS.8796 and Annotation_Ak83.CDS.8796.
- CoA + H+ + ATP + Acetoacetate => PPi + AMP + Acetoacetyl-CoA in the cytosol. Acetoacetate:CoA ligase (AMP-forming) (EC 6.2.1.16), encoded by ((smc00774) or ((smc00592 or smc02162 or smc00965 or smc00261))) or (((smc00774) or ((smc00592 or smc02162 or smc00965 or smc00261))) or ((Annotation_Ak83.CDS.7894) or ((Annotation_Ak83.CDS.10657 or Annotation_Ak83.CDS.9022) and unknown gene))).

Taurine and hypotaurine metabolism
- H+ + Phosphate + Acetyl-CoA <=> CoA + Acetylphosphate in the cytosol. Acetyl-CoA:orthophosphate acetyltransferase (EC 2.3.1.8), encoded by Annotation_Ak83.CDS.10217.
- H+ + ATP + Acetate <=> ADP + Acetylphosphate in the cytosol. ATP:acetate phosphotransferase (EC 2.7.2.1, 2.7.2.15), encoded by Annotation_Ak83.CDS.10333.

superoxide radicals degradation
- 2 O2- => H2O2 + O2 in the cytosol. Superoxide:superoxide oxidoreductase (EC 1.15.1.1), encoded by (smc00043 or smc02597) or ((smc00043 or smc02597)).

Phosphonate and phosphinate metabolism
- H2O + Fosfonet <=> Phosphate + Acetate in the cytosol. Phosphonoacetate phosphonohydrolase (EC 3.11.1.2), encoded by Annotation_Ak83.CDS.10211.
- Pyruvate + Ciliatine <=> L-Alanine + Phosphonoacetaldehyde in the cytosol. (2-Aminoethyl)phosphonate:pyruvate aminotransferase (EC 2.6.1.37), encoded by Annotation_Ak83.CDS.10212.

Carbon fixation pathways in prokaryotes
- FADH2 + Fumarate <=> FAD + Succinate in the cytosol. Succinate:(acceptor) oxidoreductase (EC 1.3.99.1), encoded by (smc02466 and smc02465 and smc02464 and smc02463) or ((smc02466 and smc02465 and smc02464 and smc02463)).

superpathway of chorismate metabolism
- H2O + GTP => H+ + Formate + 7,8-Dihydroneopterin 3'-triphosphate in the cytosol. GTP 7,8-8,9-dihydrolase (EC 3.5.4.16), encoded by smc01005 or (smc01005).
- H+ + 1-4-Dihydroxy-2-naphthoate + Farnesylfarnesylgeraniol => PPi + CO2 + 2-Demethylmenaquinol 8 in the cytosol. 1,4-dihydroxy-2-naphthoate octaprenyltransferase (EC 2.5.1.74), encoded by unknown gene.

Cyanoamino acid metabolism
- H2O + Formamide <=> NH3 + Formate in the cytosol. Formamide amidohydrolase (EC 3.5.1.49), encoded by smc04290 or smc04290.
- L-Glutamate + L-3-Cyanoalanine <=> H2O + gamma-Glutamyl-beta-cyanoalanine in the cytosol. (5-Glutamyl)-peptide:amino-acid 5-glutamyltransferase (EC 2.3.2.2), encoded by Annotation_Ak83.CDS.9723.

Tryptophan metabolism
- H+ + L-Tryptophan => CO2 + Tryptamine in the cytosol. L-Tryptophan decarboxy-lyase (EC 4.1.1.105, 4.1.1.28), encoded by Annotation_Ak83.CDS.9964.
- H2O + Indole-3-acetamide => NH3 + Indoleacetate in the cytosol. Indole-3-acetamide amidohydrolase (EC 3.5.1.4), encoded by Annotation_Ak83.CDS.8524.

Dioxin degradation
- NADH + 2 H+ + O2 + SALC => NAD + H2O + CO2 + Catechol in the cytosol. salicylate,NADH:oxygen oxidoreductase (1-hydroxylating, (EC 1.14.13.1), encoded by smc02116 or (smc02116).

pentose phosphate pathway (oxidative branch) I
- NADP + D-glucose-6-phosphate <=> NADPH + H+ + 6-phospho-D-glucono-1-5-lactone in the cytosol. D-Glucose-6-phosphate:NADP+ 1-oxoreductase (EC 1.1.1.363, 1.1.1.49), encoded by smc03070 or (smc03070).

trehalose biosynthesis I
- UDP-glucose + D-glucose-6-phosphate <=> UDP + Trehalose 6-phosphate in the cytosol. UDPglucose:D-glucose-6-phosphate 1-alpha-D-glucosyltransferase (EC 2.4.1.15), encoded by Annotation_Ak83.CDS.7942.

choline-O-sulfate degradation
- H2O + Choline sulfate => H+ + Sulfate + Choline in the cytosol. Choline sulfate sulfohydrolase (EC 3.1.6.6), encoded by smc00127 or (smc00127).

Synthesis and degradation of ketone bodies
- HMG-CoA <=> Acetyl-CoA + Acetoacetate in the cytosol. (S)-3-Hydroxy-3-methylglutaryl-CoA acetoacetate-lyase (EC 4.1.3.4), encoded by Annotation_Ak83.CDS.10476.
- NAD + (R)-3-Hydroxybutanoate <=> NADH + H+ + Acetoacetate in the cytosol. 3 Hydroxybutanoate NAD oxidoreductase (EC 1.1.1.30), encoded by Annotation_Ak83.CDS.10061.

superpathway of (Kdo)2-lipid A biosynthesis
- D-Arabinose5-phosphate <=> D-Ribulose5-phosphate in the cytosol. D-Arabinose-5-phosphate ketol-isomerase (EC 5.3.1.13), encoded by (smc02268) or ((smc02268)).

succinoglycan biosynthesis
- UDP-galactose + Undecaprenylphosphate <=> UMP + alpha-D-Galactosyl-diphosphoundecaprenol in the cytosol. UDP galactose:undecaprenyl-phosphate galactose phosphotransferase (EC 2.7.8.6), encoded by Annotation_Ak83.CDS.10123.

superpathway of trimethylamine degradation
- ATP + L-Glutamate + Methanamine <=> H+ + Phosphate + ADP + N5-Methyl-L-glutamine in the cytosol. L-Glutamate:methylamine ligase (ADP-forming) (EC 6.3.4.12), encoded by smc02613 or smc02613.

L-lysine biosynthesis I
- Pyruvate + L-Aspartate4-semialdehyde => 2 H2O + H+ + Dihydrodipicolinate in the cytosol. L-Aspartate-4-semialdehyde hydro-lyase (adding pyruvate and (EC 4.2.1.52), encoded by (smc02404 or Annotation_Ak83.CDS.9508 or Annotation_Ak83.CDS.9875 or smc03259) or (smc02404).

Tropane, piperidine and pyridine alkaloid biosynthesis
- 2-Aminoadipate 6-semialdehyde => H2O + H+ + delta1-Piperideine-6-L-carboxylate in the cytosol. 2-Aminoadipate 6-semialdehyde (EC 1.4.1.18), spontaneous (no gene).

L-valine degradation I
- FADH2 + Methacrylyl-CoA => FAD + Isobutyryl-CoA in the cytosol. 2-Methylpropanoyl-CoA:(acceptor) 2,3-oxidoreductase (EC 1.3.8.-), encoded by Annotation_Ak83.CDS.9768.

Aminobenzoate degradation
- H2O + 4-Nitrophenyl phosphate => H+ + Phosphate + PNP in the cytosol. 4-Nitrophenyl phosphate phosphohydrolase (EC 3.1.3.1, 3.1.3.2, 3.1.3.41), encoded by (smc01907 or smc03108) or ((smc01907 or smc03108) or (Annotation_Ak83.CDS.3314 or Annotation_Ak83.CDS.9886 or Annotation_Ak83.CDS.10567 or Annotation_Ak83.CDS.10587 or Annotation_Ak83.CDS.10566)).

Biosynthesis of siderophore group nonribosomal peptides
- H2O + Isochorismate => Pyruvate + 2,3-Dihydroxy-2,3-dihydrobenzoate in the cytosol. Isochorismate pyruvate-hydrolase (EC 3.3.2.1), encoded by Annotation_Ak83.CDS.8716.

Selenocompound metabolism
- H2O + ATP + Selenide <=> 2 H+ + Phosphate + AMP + Selenophosphate in the cytosol. ATP:selenide, water phosphotransferase (EC 2.7.9.3), encoded by Annotation_Ak83.CDS.8058.

aminopropanol phosphate biosynthesis II
- H+ + L-2-Amino-acetoacetate => CO2 + Aminoacetone in the cytosol. L-2-amino-3-oxobutanoate decarboxylation (spontaneous), spontaneous (no gene).

catechol degradation to beta-ketoadipate
- Muconolactone <=> H+ + cis,cis-Muconate in the cytosol. 2,5-Dihydro-5-oxofuran-2-acetate lyase (decyclizing) (EC 5.5.1.1), encoded by smc00459 or smc00459.

Polycyclic aromatic hydrocarbon degradation
- NADH + 2 H+ + O2 + 1-Hydroxy-2-naphthoate => NAD + H2O + CO2 + 1,2-Naphthalenediol in the cytosol. rxn03906 (EC 1.14.13.1, 1.14.13.135), encoded by smc02116 or (smc02116).

Butirosin and neomycin biosynthesis
- NADH + H+ + FMN => NAD + FMNH2 in the cytosol. FMNH2:NAD+ oxidoreductase (EC 1.5.1.-, 1.5.1.29, 1.5.1.39), encoded by Annotation_Ak83.CDS.9736.
- NADPH + H+ + FMN => NADP + FMNH2 in the cytosol. FMNH2:NADP+ oxidoreductase (EC 1.5.1.-, 1.5.1.29, 1.5.1.38), encoded by Annotation_Ak83.CDS.9736.

molybdenum cofactor biosynthesis
- Molybdate [extracellular space] + H2O [cytosol] + ATP [cytosol] => H+ [cytosol] + Phosphate [cytosol] + ADP [cytosol] + Molybdate [cytosol]. Molybdate ABC transport (EC 3.6.3.29, 3.A.1.8.-), encoded by (smc03196 and smc03197 and smc03198) or (smc03196 and smc03197 and smc03198).

long-chain fatty acid activation
- CoA + H+ + ATP + Myristic acid => PPi + AMP + Myristoyl-CoA in the cytosol. fatty-acid--CoA ligase (tetradecanoate) (EC 6.2.1.3), encoded by (smc00592 or smc02162 or smc00965 or smc00261) or ((smc00592 or smc02162 or smc00965 or smc00261) or (Annotation_Ak83.CDS.10657 or Annotation_Ak83.CDS.9022)).
- CoA + H+ + ATP + ocdca => PPi + AMP + strcoa in the cytosol. fatty-acid--CoA ligase (octadecanoate) (EC 6.2.1.3), encoded by (smc00592 or smc02162 or smc00965 or smc00261) or ((smc00592 or smc02162 or smc00965 or smc00261) or (Annotation_Ak83.CDS.10657 or Annotation_Ak83.CDS.9022)).

superpathway of histidine, purine, and pyrimidine biosynthesis
- Ubiquinone-8 + S-Dihydroorotate => Orotate + Ubiquinol-8 in the cytosol. dihydoorotic acid dehydrogenase (quinone8) (EC 1.3.3.1, 1.3.5.2), encoded by smc02245 or (smc02245).

superpathway of fatty acid biosynthesis II (plant)
- NADH + H+ + (2E)-Hexadecenoyl-[acp] => NAD + Palmitoyl-ACP in the cytosol. enoyl-[acyl-carrier-protein] reductase (NADH) (n-C16:0) (EC 1.3.1.9), encoded by (smc00005 and smc00326) or (smc00005 and smc00326).
- H2O + Palmitoyl-ACP => H+ + Palmitate + ACP in the cytosol. fatty-acyl-ACP hydrolase (EC 3.1.2.14), encoded by smc02273 or smc02273.

glycerol-3-phosphate to cytochrome bo oxidase electron transfer
- Ubiquinone-8 + Glycerol-3-phosphate => Glycerone-phosphate + Ubiquinol-8 in the cytosol. glycerol-3-phosphate dehydrogenase (ubiquinone-8) (EC 1.1.5.3, 1.1.99.5), encoded by smc02520 or (smc02520).
- Glycerol-3-phosphate + 2-Demethylmenaquinone 8 => Glycerone-phosphate + 2-Demethylmenaquinol 8 in the cytosol. glycerol-3-phosphate dehydrogenase (demethylmenaquinone-8) (EC 1.1.5.3, 1.1.99.5), encoded by smc02520 or (smc02520).

Lipid A-core biosynthesis (E. coli K-12)
- ADP-L-glycero-D-manno-heptose + kdo2-lipid a => ADP + heptosyl-kdo2-lipidA in the cytosol. heptosyltransferase I (LPS core synthesis) (EC 2.4.-.-), encoded by unknown gene.
- ADP-L-glycero-D-manno-heptose + heptosyl-kdo2-lipidA => ADP + heptosyl-heptosyl-kdo2-lipidA in the cytosol. heptosyltransferase II (LPS core synthesis) (EC 2.-.-.-), encoded by unknown gene.

aerobic respiration I (cytochrome c)
- NADH + Ubiquinone-8 + H+ => NAD + Ubiquinol-8 in the cytosol. NADH dehydrogenase (ubiquinone-8 ) (EC 1.6.5.2, 1.6.5.3, 1.6.5.9), encoded by (smc04452 or Annotation_Ak83.CDS.10042) or ((smc04452)).

ATP biosynthesis
- 4 H+ [extracellular space] + Phosphate [cytosol] + ADP [cytosol] <=> H2O [cytosol] + 3 H+ [cytosol] + ATP [cytosol]. ATP synthase (four protons for one ATP) (EC 3.6.3.14, 7.1.2.2), encoded by (smc00870 and smc02498 and (smc00868 or smc00869) and smc00872 and smc02501 and smc02500 and smc02499 and smc00871 and smc02502) or ((smc00870 and smc02498 and (smc00868 or smc00869) and smc00872 and smc02501 and smc02500 and smc02499 and smc00871 and smc02502)).

superpathway of phospholipid biosynthesis I (bacteria)
- Glycerol-3-phosphate + strcoa => CoA + 1-octadecanoyl-sn-glycerol 3-phosphate in the cytosol. stearoyl-glycerol-3-phosphate O-acyltransferase (EC 2.3.1.15), encoded by (smc01362 and smc01784) or ((smc01362 and smc01784)).